Valine, leucine and isoleucine biosynthesis in an organism or community that the file does not name
Subsystem of Veillonella_4 (cgj-tang/MAMBO_MCMC_run), a genome-scale metabolic model of an organism or community that the file does not name. It holds 5 reactions and 2 genes.
The model file names no subsystems; reactions are grouped by the subsystem or pathway that their identifiers have in BiGG, VMH, KEGG or MetaCyc, so a group may be only a fragment of its pathway.

1. 2 3 Dihydroxy 3 methylpentanoate hydro lyase (rxn03437_c0), EC 4.2.1.9
   2,3-Dihydroxy-3-methylvalerate -> H2O + 3MOP  (cytosol_0)
   Genes: kb|g.1737.peg.751

2. 2 3 Dihydroxy 3 methylpentanoate NADP oxidoreductase (rxn03435_c0), EC 1.1.1.86
   NADP + 2,3-Dihydroxy-3-methylvalerate <-> NADPH + H+ + (R)-3-Hydroxy-3-methyl-2-oxopentanoate  (cytosol_0)
   Genes: kb|g.1737.peg.608

3. (S)-2-Aceto-2-hydroxybutanoate:NADP+ oxidoreductase (isomerizing) (rxn03436_c0), EC 1.1.1.86, 5.4.99.3
   2-Aceto-2-hydroxybutanoate <-> (R)-3-Hydroxy-3-methyl-2-oxopentanoate  (cytosol_0)
   Genes: kb|g.1737.peg.608

4. 2 3 Dihydroxy 3 methylbutanoate NADP oxidoreductase (rxn03068_c0), EC 1.1.1.86
   NADP + 2,3-Dihydroxy-isovalerate <-> NADPH + H+ + 2-Oxo-3-hydroxyisovalerate  (cytosol_0)
   Genes: kb|g.1737.peg.608

5. 2-Oxo-4-methyl-3-carboxypentanoate decarboxylation (rxn01208_c0)
   H+ + 2-isopropyl-3-oxosuccinate -> CO2 + 4MOP  (cytosol_0)
   Genes: unknown gene

Genes: kb|g.1737.peg.751, kb|g.1737.peg.608